KBase model GCF_000017265.1: Lysine degradation
Organism: Phenylobacterium zucineum HLK1
4 reactions and 18 genes.
The model file names no subsystems; reactions are grouped by the subsystem or pathway that their identifiers have in BiGG, VMH, KEGG or MetaCyc, so a group may be only a fragment of its pathway.

- 2-Oxo-6-aminocaproate -> H2O + H+ + delta1-Piperideine-2-carboxylate in the cytosol. 6-Amino-2-oxohexanoate cyclation, no gene assigned. KEGG R04175.
- L-Lysine <-> L-beta-Lysine in the cytosol. L-Lysine 2,3-aminomutase (EC 5.4.3.2), encoded by PHZ_RS14795. KEGG R00461.
- NADH + H+ + Crotonyl-CoA -> NAD + Butyryl-CoA in the cytosol. Butanoyl-CoA:(acceptor) 2,3-oxidoreductase (EC 1.3.1.44, 1.3.8.1), encoded by (PHZ_RS06475 and PHZ_RS06620 and PHZ_RS10565 and PHZ_RS16755 and PHZ_RS13840 and PHZ_RS17235 and PHZ_RS02120 and PHZ_RS04870) or (PHZ_RS14050 and PHZ_RS17995 and PHZ_RS18265 and PHZ_RS13085 and PHZ_RS13970 and PHZ_RS17580 and PHZ_RS14850 and PHZ_RS14140). KEGG R01171.
- H2O + NAD + Saccharopine <-> NADH + L-Glutamate + H+ + 2-Aminoadipate 6-semialdehyde in the cytosol. N6-(L-1,3-Dicarboxypropyl)-L-lysine:NAD+ oxidoreductase (EC 1.5.1.9), encoded by PHZ_RS05830. KEGG R02313.